AGORA2 Escherichia coli EC1848: Propanoate metabolism
Organism: Escherichia coli EC1848
18 reactions and 32 genes.

reaction | equation | compartment | EC | gene rule | PMID
2-Hydroxybutyrate:NAD+ Oxidoreductase | 2-Hydroxybutyrate + NAD+ ⇌ 2-Oxobutanoate + H+ + NADH | cytosol | 1.1.1.27 | BC05_RS03435 | -
2-Oxobutanoate formate lyase | 2-Oxobutanoate + CoA → Formate + Propanoyl-CoA | cytosol | 2.3.1.54 | (BC05_RS01545 or BC05_RS05820) or BC05_RS05820 | -
2-Methylcitrate Synthase | H2O + Oxaloacetate + Propanoyl-CoA → 2-methylcitrate(3-) + CoA + H+ | cytosol | 2.3.3.5 | (BC05_RS22205 or WP_001285914.1) or BC05_RS01275 | -
2-methylcitrate dehydratase | 2-methylcitrate(3-) → (Z)-but-2-ene-1,2,3-tricarboxylate + H2O | cytosol | 4.2.1.79 | WP_001275870.1 or BC05_RS22200 | -
2-methylisocitrate dehydratase | (Z)-but-2-ene-1,2,3-tricarboxylate + H2O → (2S,3R)-3-hydroxybutane-1,2,3-tricarboxylate | cytosol | 4.2.1.99 | - | -
methylisocitrate lyase | (2S,3R)-3-hydroxybutane-1,2,3-tricarboxylate ⇌ Pyruvate + Succinate | cytosol | 4.1.3.30 | WP_000052201.1 or BC05_RS22210 | -
Malonyl CoA pyruvate carboxytransferase | Malonyl-CoA + Pyruvate ⇌ Acetyl-CoA + Oxaloacetate | cytosol | - | BC05_RS24645 | -
S 2 Methyl 3 oxopropanoyl CoA pyruvate carboxyltransferase | (S)-methylmalonyl-CoA(5-) + Pyruvate ⇌ Oxaloacetate + Propanoyl-CoA | cytosol | - | BC05_RS24645 | -
Propanoyl-CoA:acetyl-CoA C-acyltransferase | choloyl-CoA(4-) + Propanoyl-CoA ⇌ 3alpha,7alpha,12alpha-trihydroxy-24-oxo-5beta-cholestan-26-oyl-CoA(4-) + CoA | cytosol | - | WP_001301800.1 or BC05_RS22160 | -
Phosphate acetyltransferase | phosphate + Propanoyl-CoA → CoA + Propanoyl phosphate | cytosol | 2.3.1.8 | BC05_RS09945 or WP_000086716.1 or WP_000582946.1 | -
Propionate kinase | ADP + Propanoyl phosphate ⇌ ATP + Propionate | cytosol | 2.7.2.1 | (WP_000095707.1 or BC05_RS09950 or BC05_RS05815) or (WP_001301837.1 or BC05_RS05815) or (BC05_RS05815 or WP_001301837.1) | -
Acetate Coenzyme A Ligase (ADP-Forming) | ATP + CoA + Propionate → ADP + phosphate + Propanoyl-CoA | cytosol | 6.2.1.13 | (WP_000078217.1 or BC05_RS00900) and (WP_000010271.1 or BC05_RS22195) | -
Acetyl Coenzyme A Synthase (Propionate) | ATP + CoA + Propionate → AMP + Propanoyl-CoA + Diphosphate | cytosol | 6.2.1.17 | WP_000010271.1 or BC05_RS22195 | -
3-Hydroxypropionate Dehydrogenase | 3-hydroxypropionate + NAD+ ⇌ H+ + 3-oxopropanoate + NADH | cytosol | 1.1.1.59 | BC05_RS14725 | -
3-Oxopropanoate:NADP+ oxidoreductase (decarboxylating, CoA-acetylating) | CoA + 3-oxopropanoate + NADP+ ⇌ H+ + Malonyl-CoA + NADPH | cytosol | - | WP_000799956.1 or BC05_RS04440 | -
Acetoacetyl Coenzyme A:Acetate Coa-Transferase | Acetoacetate + ATP + CoA → Acetoacetyl-CoA + AMP + Diphosphate | cytosol | 6.2.1.16 | unknown gene and (BC05_RS13225 or WP_000954308.1) | -
ATP:branched-chain-fatty-acid 1-phosphotransferase | ATP + H+ + Isobutyrate, 2-Methylpropanoate ⇌ 2-Methylpropanoyl phosphate + ADP | cytosol | - | WP_001290322.1 | -
Methylmalonyl-CoA mutase | Succinyl-CoA ⇌ (R)-methylmalonyl-CoA(5-) | cytosol | 5.4.99.2 | WP_000064252.1 or BC05_RS06770 | -